Cardiolipin Biosynthesis CL(a-13:0/i-16:0/i-24:0/i-17:0)[rac] (PW540633)

Organism: Mus musculus
Category: Metabolic
Propagated by homology from PW456222

Summary:
Cardiolipin (CL) is an important component of the inner mitochondrial membrane where it constitutes about 20% of the total lipid composition. It is essential for the optimal function of numerous enzymes that are involved in mitochondrial energy metabolism (Wikipedia). Cardiolipin biosynthesis occurs mainly in the mitochondria, but there also exists an alternative synthesis route for CDP-diacylglycerol that takes place in the endoplasmic reticulum. This second route may supplement this pathway. All membrane-localized enzymes are coloured dark green in the image. First, dihydroxyacetone phosphate (or glycerone phosphate) from glycolysis is used by the cytosolic enzyme glycerol-3-phosphate dehydrogenase [NAD(+)] to synthesize sn-glycerol 3-phosphate. Second, the mitochondrial outer membrane enzyme glycerol-3-phosphate acyltransferase esterifies an acyl-group to the sn-1 position of sn-glycerol 3-phosphate to form 1-acyl-sn-glycerol 3-phosphate (lysophosphatidic acid or LPA). Third, the enzyme 1-acyl-sn-glycerol-3-phosphate acyltransferase converts LPA into phosphatidic acid (PA or 1,2-diacyl-sn-glycerol 3-phosphate) by esterifying an acyl-group to the sn-2 position of the glycerol backbone. PA is then transferred to the inner mitochondrial membrane to continue cardiolipin synthesis. Fourth, magnesium-dependent phosphatidate cytidylyltransferase catalyzes the conversion of PA into CDP-diacylglycerol. Fifth, CDP-diacylglycerol--glycerol-3-phosphate 3-phosphatidyltransferase synthesizes phosphatidylglycerophosphate (PGP). Sixth, phosphatidylglycerophosphatase and protein-tyrosine phosphatase dephosphorylates PGP to form phosphatidylglycerol (PG). Last, cardiolipin synthase catalyzes the synthesis of cardiolipin by transferring a phosphatidyl group from a second CDP-diacylglycerol to PG. It requires a divalent metal cation cofactor.

Proteins:
Glycerol-3-phosphate dehydrogenase [NAD(+)], cytoplasmic (Gpd1, P13707); Glycerol-3-phosphate dehydrogenase [NAD(+)], cytoplasmic (Gpd1, Q5DTS5); 1-Acyl-sn-glycerol-3-phosphate acyltransferase epsilon (Agpat5, Q9D1E8); 1-acyl-sn-glycerol-3-phosphate acyltransferase epsilon (Agpat5, Q8CGN6); Phosphatidate cytidylyltransferase 2 (Cds2, Q99L43); Phosphatidate cytidylyltransferase 2 (Cds2, Q6NSU1); CDP-diacylglycerol--glycerol-3-phosphate 3-phosphatidyltransferase, mitochondrial (Pgs1, Q8BHF7); CDP-diacylglycerol--glycerol-3-phosphate 3-phosphatidyltransferase, mitochondrial (Pgs1, Q8R4R7); Phosphatidylglycerophosphatase and protein-tyrosine phosphatase 1 (Ptpmt1, Q66GT5); Phosphatidylglycerophosphatase and protein-tyrosine phosphatase 1 (Ptpmt1, Q9D622); Glycerol-3-phosphate acyltransferase; Cardiolipin synthase

Genes in the diagram:
Gpam, Crls1

Metabolites:
Anteisotridecanoyl-CoA; CDP-DG(a-13:0/i-16:0); CDP-DG(i-24:0/i-17:0); Coenzyme A; Cytidine monophosphate; Cytidine triphosphate; Dihydroxyacetone phosphate; Glycerol 3-phosphate; Hydrogen Ion; Isohexadecanoyl-CoA; LysoPA(a-13:0/0:0); NAD; NADH; PA(a-13:0/i-16:0); PG(16:0/16:0); PGP(a-13:0/i-16:0); Phosphate; Pyrophosphate; Water

Reactions among these elements:
1. Dihydroxyacetone phosphate + NADH => Glycerol 3-phosphate + NAD; catalyst: Glycerol-3-phosphate dehydrogenase [NAD(+)], cytoplasmic (Gpd1)
2. Anteisotridecanoyl-CoA + Glycerol 3-phosphate => Coenzyme A + LysoPA(a-13:0/0:0); catalyst: Glycerol-3-phosphate acyltransferase
3. LysoPA(a-13:0/0:0) + Isohexadecanoyl-CoA => PA(a-13:0/i-16:0) + Coenzyme A; catalyst: 1-Acyl-sn-glycerol-3-phosphate acyltransferase epsilon
4. Cytidine triphosphate + PA(a-13:0/i-16:0) => Pyrophosphate + CDP-DG(a-13:0/i-16:0); catalyst: Phosphatidate cytidylyltransferase 2
5. CDP-DG(a-13:0/i-16:0) + Glycerol 3-phosphate => PGP(a-13:0/i-16:0) + Cytidine monophosphate; catalyst: CDP-diacylglycerol--glycerol-3-phosphate 3-phosphatidyltransferase, mitochondrial